One subsystem of iCTH775 (maranasgroup/iCTH669), a genome-scale metabolic model of an organism or community that the file does not name: 18 reactions and 17 genes.
The model file names no subsystems; reactions are grouped by the subsystem or pathway that their identifiers have in BiGG, VMH, KEGG or MetaCyc, so a group may be only a fragment of its pathway.

1. CTP synthase (glutamine), EC 6.3.4.2
   ATP_c + L Glutamine c + H2O_c + UTP_c => ADP_c + CTP_c + L Glutamate c + 2 H plus c + Phosphate_c  (cytosol)
   Genes: GenBank_CTP_synthase
   Rhea 26426, 26427, 26428, 26429; KEGG R00573; MetaNetX MNXR32700

2. IMP dehydrogenase, EC 1.1.1.205
   H2O_c + inosine monophosphate (IMP) + NAD_c <=> H plus c + NADH_c + xanthosin 5-phosphate (XMP)  (cytosol)
   Genes: CLO1313_RS07780_CDS_1 [CLO1313_RS07780] or GenBank_IMP_dehydrogenase
   Rhea 11708, 11709, 11710, 11711; KEGG R01130; MetaNetX MNXR3100

3. Adenylosuccinate lyase, EC 4.3.2.2
   SAICAR_c <=> AICAR_c + Fumarate_c + H plus c  (cytosol)
   Genes: GenBank_adenylosuccinate_lyase
   Rhea 23920, 23921, 23922, 23923; KEGG R04559; MetaNetX MNXR515

4. Phosphoribosylaminoimidazolecarboxamide formyltransferase, EC 2.1.2.3
   10 Formyltetrahydrofolate c + AICAR_c <=> FAICAR_c + Tetrahydrofolate_c  (cytosol)
   Genes: CLO1313_RS05160_CDS_1 [CLO1313_RS05160]
   Rhea 22192, 22193, 22194, 22195; KEGG R04560; MetaNetX MNXR588

5. IMP cyclohydrolase, EC 2.1.2.3, 3.5.4.10
   H2O_c + inosine monophosphate (IMP) <=> FAICAR_c  (cytosol)
   Genes: CLO1313_RS05160_CDS_1 [CLO1313_RS05160]
   Rhea 18445, 18446, 18447, 18448; KEGG R01127; MetaNetX MNXR3099

6. Adenylsuccinate lyase, EC 4.3.2.2
   Adenylosuccinate_c <=> AMP_c + Fumarate_c  (cytosol)
   Genes: GenBank_adenylosuccinate_lyase
   Rhea 16853, 16854, 16855, 16856; KEGG R01083; MetaNetX MNXR514

7. Phosphoribosylaminoimidazole carboxylase (mutase rxn), EC 5.4.99.18
   5 phosphoribosyl 5 carboxyaminoimidazole c + H plus c => 5 Phosphoribosyl 4 carboxy 5 aminoimidazole c  (cytosol)
   Genes: CLO1313_RS05140_CDS_1 [CLO1313_RS05140]
   Rhea 13193, 13194, 13195, 13196; KEGG R07405; MetaNetX MNXR591

8. Phosphoribosylaminoimidazolesuccinocarboxamide synthase, EC 6.3.2.6
   5 Phosphoribosyl 4 carboxy 5 aminoimidazole c + L Aspartate c + ATP_c => SAICAR_c + ADP_c + H plus c + Phosphate_c  (cytosol)
   Genes: CLO1313_RS02150_CDS_1 [CLO1313_RS02150] or CLO1313_RS02155_CDS_1 [CLO1313_RS02155]
   Rhea 22628, 22629, 22630, 22631; KEGG R04591; MetaNetX MNXR4425

9. Orotidine-5'-phosphate decarboxylase, EC 4.1.1.23
   H plus c + Orotidylic acid c => CO2_c + UMP_c  (cytosol)
   Genes: CLO1313_RS06430_CDS_1 [CLO1313_RS06430]
   Rhea 11596, 11597, 11598, 11599; KEGG R00965; MetaNetX MNXR3967

10. Orotate phosphoribosyltransferase, EC 2.4.2.10
   H plus c + Orotidylic acid c + PPi_c <=> Orotate_c + 5-Phospho-alpha-D-ribose 1-diphosphate  (cytosol)
   KEGG R01870

11. Glutamine phosphoribosyldiphosphate amidotransferase, EC 2.4.2.14
   L Glutamine c + H2O_c + 5-Phospho-alpha-D-ribose 1-diphosphate => L Glutamate c + H plus c + PPi_c + 5 Phosphoribosylamine c  (cytosol)
   Genes: CLO1313_RS05145_CDS_1 [CLO1313_RS05145]
   Rhea 14905, 14906, 14907, 14908; KEGG R01072; MetaNetX MNXR55597

12. IMP dehydrogenase, EC 1.1.1.205
   H2O_c + inosine monophosphate (IMP) + NAD_c <=> H plus c + NADH_c + xanthosin 5-phosphate (XMP)  (cytosol)
   Genes: GenBank_purine_nucleoside_phosphorylase
   Rhea 11708, 11709, 11710; KEGG R01130; MetaNetX MNXR100830 Closed in the default model.

13. GMP synthase, EC 6.3.4.1, 6.3.5.2
   ATP_c + NH3_c + xanthosin 5-phosphate (XMP) => AMP_c + GMP_c + 3 H plus c + PPi_c  (cytosol)
   Genes: GenBank_GMP_synthase,_large_subunit
   Rhea 18301, 18302, 18303, 18304; KEGG R01230; MetaNetX MNXR2788

14. GMP synthase, EC 6.3.5.2
   ATP_c + L Glutamine c + H2O_c + xanthosin 5-phosphate (XMP) => AMP_c + L Glutamate c + GMP_c + 3 H plus c + PPi_c  (cytosol)
   Genes: GenBank_GMP_synthase,_large_subunit
   Rhea 11680, 11681, 11682, 11683; KEGG R01231; MetaNetX MNXR32727

15. Aspartate carbamoyltransferase, EC 2.1.3.2
   L Aspartate c + Carbamoylphosphate_c => N Carbamoyl L aspartate c + H plus c + Phosphate_c  (cytosol)
   Genes: CLO1313_RS06420_CDS_1 [CLO1313_RS06420]
   Rhea 20013, 20014, 20015, 20016; KEGG R01397; MetaNetX MNXR856

16. Phosphoribosylglycinamide formyltransferase, EC 2.1.2.2
   10 Formyltetrahydrofolate c + GAR_c => N Formyl GAR c + H plus c + Tetrahydrofolate_c  (cytosol)
   Genes: CLO1313_RS05155_CDS_1 [CLO1313_RS05155]
   Rhea 15053, 15054, 15055, 15056; KEGG R04325; MetaNetX MNXR2551

17. Phosphoribosylformylglycinamidine synthase, EC 6.3.5.3
   ATP_c + N Formyl GAR c + L Glutamine c + H2O_c => ADP_c + 5 Phosphoribosylformylglycinamidine c + L Glutamate c + H plus c + Phosphate_c  (cytosol)
   Genes: CLO1313_RS08500_CDS_1 [CLO1313_RS08500]
   Rhea 17129, 17130, 17131, 17132; KEGG R04463; MetaNetX MNXR55855

18. Phosphoribosylaminoimidazole synthase, EC 6.3.3.1
   ATP_c + 5 Phosphoribosylformylglycinamidine c => ADP_c + AIR_c + H plus c + Phosphate_c  (cytosol)
   Genes: CLO1313_RS05150_CDS_1 [CLO1313_RS05150] or CLO1313_RS05855_CDS_1 [CLO1313_RS05855]
   Rhea 23032, 23033, 23034, 23035; KEGG R04208; MetaNetX MNXR55853

Subsystem: Purine and Pyrimidine Biosynthesis